Generated from BioCyc Pathway/Genome Database (bernardnguyen/RetSynth): gibberellin inactivation II (methylation)
Organism: an organism or community that the file does not name
4 reactions and 2 genes.

1. RXN-11360, EC 2.1.1.-
   gibberellin A20 + S-adenosyl-L-methionine → methyl gibberellin A20 + S-adenosyl-L-homocysteine  (CCO-CYTOSOL)
   Genes: AT4G26420

2. RXN-11359, EC 2.1.1.276
   gibberellin A4 + S-adenosyl-L-methionine → methyl gibberellin A4 + S-adenosyl-L-homocysteine  (CCO-CYTOSOL)
   Genes: (AT5G56300) or (AT4G26420)

3. RXN-11384, EC 2.1.1.-
   gibberellin A34 + S-adenosyl-L-methionine → methyl gibberellin A34 + S-adenosyl-L-homocysteine  (CCO-CYTOSOL)
   Genes: AT5G56300

4. RXN-11358, EC 2.1.1.275
   gibberellin A9 + S-adenosyl-L-methionine → methyl gibberellin A9 + S-adenosyl-L-homocysteine  (CCO-CYTOSOL)
   Genes: (AT5G56300) or (AT4G26420)